Butanoate metabolism in Fusobacterium ulcerans
Subsystem of 861.5 (emmamglass/PATHGENN), a genome-scale metabolic model of Fusobacterium ulcerans. It holds 6 reactions and 8 genes.
The model file names no subsystems; reactions are grouped by the subsystem or pathway that their identifiers have in BiGG, VMH, KEGG or MetaCyc, so a group may be only a fragment of its pathway.
Gene identifiers with a prefix, such as salq:SYNTR_1647, appear to be sequence matches in KEGG and can belong to other species.

1. rxn02527 (rxn02527_c), EC 1.1.1.-
   Butanal + NADH + H+ <-> n-Butanol + NAD  (cytosol)
   Genes: salq:SYNTR_1647 or ful:C4N20_13825

2. ENZRXN-201-RXN (rxn19673_c), EC 1.1.1.-
   NADPH + H+ + Butanal <-> NADP + n-Butanol  (cytosol)
   Genes: salq:SYNTR_1647 or ful:C4N20_13825

3. Vinylacetyl-CoA delta3-delta2-isomerase (rxn02171_c), EC 5.3.3.3
   3-Butenoyl-CoA <-> Crotonyl-CoA  (cytosol)
   Genes: ful:C4N20_16050

4. Butanoyl-Coa:Phosphate Butanoyltransferase (rxn00871_c), EC 2.3.1.19
   Phosphate + Butyryl-CoA <-> Butanoylphosphate + CoA  (cytosol)
   Genes: ddf:DEFDS_1240

5. Butanoyl-CoA:acetate CoA-transferase (rxn00875_c), EC 2.8.3.8
   Acetate + Butyryl-CoA <-> Butyrate + Acetyl-CoA  (cytosol)
   Genes: ful:C4N20_03645 or fva:FV113G1_05330

6. RXN-8889 (rxn25216_c), EC 2.8.3.-
   4-Hydroxybutanoate + Acetyl-CoA <-> 4-Hydroxybutyryl-CoA + Acetate  (cytosol)
   Genes: arf:AR1Y2_2846 or ful:C4N20_16040

Genes: salq:SYNTR_1647, ful:C4N20_13825, ful:C4N20_16050, ful:C4N20_03645, fva:FV113G1_05330, arf:AR1Y2_2846, ful:C4N20_16040, ddf:DEFDS_1240